One subsystem of AGORA2 Bacillus thuringiensis serovar pondicheriensis BGSC 4BA1, a genome-scale metabolic model of Bacillus thuringiensis serovar pondicheriensis BGSC 4BA1, version 2.01: 5 reactions and 8 genes.

reaction | equation | compartment | EC | gene rule | PMID
FMN-dependent monooxygenase taurine | Reduced FMN + O2 + Taurine => Aminoacetaldehyde + FMN + H2O + H+ + Sulfite | cytosol | - | BTHUR0010_RS13915 | -
Sulfite reductase (ferredoxin) | 3 Oxidized ferredoxin + 3 H2O + Hydrogen sulfide <=> 3 Reduced ferredoxin + 2 H+ + Sulfite | cytosol | 1.8.7.1 | BTHUR0010_RS06825 | -
sulfite reductase (NADPH2) | 5 H+ + 3 NADPH + Sulfite => 3 H2O + Hydrogen sulfide + 3 NADP+ | cytosol | 1.8.1.2 | 527029.3.5632_15.peg | -
AMP,sulfite:thioredoxin-disulfide oxidoreductase(adenosine-5-phosphosulfate-forming) | H2O + Phosphoadenosine phosphosulfate + Reduced thioredoxin => AMP + 2 H+ + phosphate + Sulfite + Oxidized thioredoxin | cytosol | 1.8.4.10 | BTHUR0010_RS06810 and BTHUR0010_RS06810 | -
Thioredoxin reductase (EC 1.8.1.9) | H+ + NADPH + Oxidized thioredoxin <=> NADP+ + Reduced thioredoxin | cytosol | 1.8.1.9 | BTHUR0010_RS25285 or BTHUR0010_RS07185 or BTHUR0010_RS23925 or BTHUR0010_RS01810 | -

Genes: BTHUR0010_RS06825, BTHUR0010_RS06810, 527029.3.5632_15.peg, BTHUR0010_RS13915, BTHUR0010_RS25285, BTHUR0010_RS07185, BTHUR0010_RS23925, BTHUR0010_RS01810

Subsystem: Sulfur metabolism